Lactobacillus_SEED_model (itsamit/BovineGut): Glycine, serine and threonine metabolism
Organism: an organism or community that the file does not name
18 reactions and 19 genes.
The model file names no subsystems; reactions are grouped by the subsystem or pathway that their identifiers have in BiGG, VMH, KEGG or MetaCyc, so a group may be only a fragment of its pathway.

1. ATP:L-aspartate 4-phosphotransferase (rxn00337_c0), EC 2.7.2.4
   ATP + L-Aspartate ⇌ ADP + 4-Phospho-L-aspartate  (cytosol_0)
   Genes: fig|6666666.1104740.peg.37 or fig|6666666.1104740.peg.297

2. L-Aspartate-4-semialdehyde:NADP+ oxidoreductase (phosphorylating) (rxn01643_c0), EC 1.2.1.11
   NADPH + H+ + 4-Phospho-L-aspartate → NADP + Phosphate + L-Aspartate4-semialdehyde  (cytosol_0)
   Genes: fig|6666666.1104740.peg.1033 or fig|6666666.1104740.peg.1033

3. L-Homoserine:NAD+ oxidoreductase (rxn01301_c0), EC 1.1.1.3
   NAD + L-Homoserine ⇌ NADH + H+ + L-Aspartate4-semialdehyde  (cytosol_0)
   Genes: fig|6666666.1104740.peg.1367 or fig|6666666.1104740.peg.1367

4. L-Homoserine:NADP+ oxidoreductase (rxn01302_c0), EC 1.1.1.3
   NADP + L-Homoserine ⇌ NADPH + H+ + L-Aspartate4-semialdehyde  (cytosol_0)
   Genes: fig|6666666.1104740.peg.1367 or fig|6666666.1104740.peg.1367

5. ATP:(R)-glycerate 3-phosphotransferase (rxn01102_c0), EC 2.7.1.31
   ATP + Glycerate ⇌ ADP + H+ + 3-Phosphoglycerate  (cytosol_0)
   Genes: fig|6666666.1104740.peg.1442 or fig|6666666.1104740.peg.718 or fig|6666666.1104740.peg.2130 or fig|6666666.1104740.peg.552

6. 3-Phospho-D-glycerate:NAD+ 2-oxidoreductase (rxn01101_c0), EC 1.1.1.95
   NAD + 3-Phosphoglycerate ⇌ NADH + H+ + 3-Phosphonooxypyruvate  (cytosol_0)
   Genes: fig|6666666.1104740.peg.1794 or fig|6666666.1104740.peg.153

7. 3-Phosphoserine:2-oxoglutarate aminotransferase (rxn02914_c0), EC 2.6.1.52
   2-Oxoglutarate + phosphoserine ⇌ L-Glutamate + 3-Phosphonooxypyruvate  (cytosol_0)
   Genes: fig|6666666.1104740.peg.154

8. ATP:L-homoserine O-phosphotransferase (rxn01300_c0), EC 2.7.1.39
   ATP + L-Homoserine ⇌ ADP + H+ + O-Phospho-L-homoserine  (cytosol_0)
   Genes: fig|6666666.1104740.peg.1368

9. O phospho L homoserine phosphate lyase adding waterL threonine forming (rxn01069_c0), EC 4.2.3.1, 4.2.99.2
   H2O + O-Phospho-L-homoserine → Phosphate + L-Threonine  (cytosol_0)
   Genes: fig|6666666.1104740.peg.1366

10. L-threonine acetaldehyde-lyase (glycine-forming) (rxn00541_c0), EC 4.1.2.5
   L-Threonine ⇌ Glycine + Acetaldehyde  (cytosol_0)

11. Succinyl-CoA:glycine C-succinyl-transferase(decarboxylating) (rxn00599_c0), EC 2.3.1.37
   Glycine + H+ + Succinyl-CoA → CoA + CO2 + 5-Aminolevulinate  (cytosol_0)

12. 5,10-Methylenetetrahydrofolate:glycine hydroxymethyltransferase (rxn00692_c0), EC 2.1.2.1
   H2O + Glycine + 5-10-Methylenetetrahydrofolate ⇌ L-Serine + Tetrahydrofolate  (cytosol_0)

13. L-serine ammonia-lyase (rxn00165_c0), EC 4.2.1.13, 4.3.1.17, 4.3.1.19
   L-Serine → NH3 + Pyruvate  (cytosol_0)
   Genes: (fig|6666666.1104740.peg.2065) and (fig|6666666.1104740.peg.2066)

14. L-serine hydro-lyase [adding 1-C-(indol-3-yl)glycerol 3-phosphate; L-tryptophan and glyceraldehyde-3-phosphate-forming] (rxn01964_c0), EC 4.2.1.20
   L-Serine + Indoleglycerol phosphate ⇌ H2O + L-Tryptophan + Glyceraldehyde3-phosphate  (cytosol_0)

15. S aminomethyldihydrolipoylprotein 6S tetrahydrofolate aminomethyltransferase ammonia forming (rxn06600_c0), EC 2.1.2.10
   Tetrahydrofolate + S-Aminomethyldihydrolipoylprotein → NH3 + 5-10-Methylenetetrahydrofolate + Dihydrolipolprotein  (cytosol_0)
   Genes: fig|6666666.1104740.peg.1015

16. rxn12191 (rxn12191_c0), EC 1.1.1.-, 1.1.1.1
   NADP + Choline ⇌ NADPH + H+ + Betaine aldehyde  (cytosol_0)
   Genes: fig|6666666.1104740.peg.1872 or fig|6666666.1104740.peg.721 or fig|6666666.1104740.peg.1532

17. choline dehydrogenase (rxn10770_c0), EC 1.1.1.1
   NAD + Choline ⇌ NADH + H+ + Betaine aldehyde  (cytosol_0)
   Genes: fig|6666666.1104740.peg.1532 or fig|6666666.1104740.peg.1872 or fig|6666666.1104740.peg.721

18. L-cystathionine cysteine-lyase (deaminating; 2-oxobutanoate-forming) (rxn00742_c0), EC 4.4.1.1
   Cystathionine + H2O ⇌ NH3 + L-Cysteine + 2-Oxobutyrate  (cytosol_0)